Pool reactions in Homo sapiens (part 1 of 2)
Subsystem of Generic genome-scale metabolic model of Homo sapiens (QuantitativeBiology/ai-hackathon-humangem), a genome-scale metabolic model of Homo sapiens. It holds 48 reactions and 11 genes.

1. 1-acylglycerol acylhydrolase, EC 3.1.1.23
   1-acylglycerol-VLDL pool + H2O => fatty acid-VLDL pool + glycerol  (cytosol)
   Genes: MGLL or ABHD12 or ABHD6

2. fatty acid-uptake pool formation
   0.5 fatty acid-chylomicron pool + 0.5 fatty acid-VLDL pool => fatty acid-uptake pool  (extracellular)

3. (10Z)-heptadecenoic acid formation
   fatty acid-uptake pool => 0.0001 (10Z)-heptadecenoic acid + 0.0001 (11Z,14Z)-eicosadienoic acid + 0.0001 (11Z,14Z,17Z)-eicosatrienoic acid + 0.0001 (13Z)-eicosenoic acid + 0.0001 (13Z)-octadecenoic acid + 0.0001 (13Z,16Z)-docosadienoic acid + 0.0001 (4Z,7Z,10Z,13Z,16Z)-DPA + 0.0001 (6Z,9Z)-octadecadienoic acid + 0.0001 (6Z,9Z,12Z,15Z,18Z)-TPA + 0.0001 (6Z,9Z,12Z,15Z,18Z,21Z)-THA + 0.0001 (7Z)-octadecenoic acid + 0.0001 (7Z)-tetradecenoic acid + 0.0001 (9E)-tetradecenoic acid + 0.0001 (9Z,12Z,15Z,18Z)-TTA + 0.0001 (9Z,12Z,15Z,18Z,21Z)-TPA + 0.0001 10,13,16,19-docosatetraenoic acid + 0.0001 (10Z,13Z,16Z)-docosatrienoic acid + 0.0001 12,15,18,21-tetracosatetraenoic acid + 0.0001 13,16,19-docosatrienoic acid + 0.0001 7-palmitoleic acid + 0.0001 8,11-eicosadienoic acid + 0.0001 9-eicosenoic acid + 0.0001 9-heptadecylenic acid + 0.0001 adrenic acid + 0.0082 arachidonate + 0.0001 behenic acid + 0.0001 cerotic acid + 0.0001 cis-cetoleic acid + 0.0001 cis-erucic acid + 0.0001 cis-gondoic acid + 0.0001 cis-vaccenic acid + 0.0041 DHA + 0.002 dihomo-gamma-linolenate + 0.0001 DPA + 0.0001 eicosanoate + 0.0001 elaidate + 0.001 EPA + 0.0001 gamma-linolenate + 0.0001 heneicosanoic acid + 0.0001 lauric acid + 0.0001 lignocerate + 0.1535 linoleate + 0.0092 linolenate + 0.0001 margaric acid + 0.0001 mead acid + 0.0338 myristic acid + 0.0001 nervonic acid + 0.0001 nonadecylic acid + 0.3837 oleate + 0.0001 omega-3-arachidonic acid + 0.3015 palmitate + 0.0522 palmitolate + 0.0001 pentadecylic acid + 0.0001 physeteric acid + 0.046 stearate + 0.0001 stearidonic acid + 0.0001 tricosanoic acid + 0.0001 tridecylic acid + 0.0001 ximenic acid  (extracellular)

4. lipoprotein lipase (HDL), EC 3.1.1.34
   HDL => 20 cholesterol + 160 cholesterol-ester pool + HDL remnant  (extracellular)
   Genes: LPL

5. lipoprotein lipase (LDL), EC 3.1.1.34
   LDL => 680 cholesterol + 1515 cholesterol-ester pool + LDL remnant  (extracellular)
   Genes: LPL

6. lipid droplet formation
   0.19 1,2-diacylglycerol-LD-TAG pool + 0.0014 1-acyl-PE pool + 0.0024 1-radyl-2-acyl-sn-glycero-3-phosphocholine + 0.0006 2-lysolecithin pool + 0.005 cholesterol + 0.34 cholesterol-ester pool + 0.0008 O-1-alk-1-enyl-2-acyl-sn-glycero-3-phosphoethanolamine + 0.0092 PC-LD pool + 0.0034 PE-LD pool + 0.0016 PI pool + 0.0002 PS-LD pool + 0.0004 SM pool + 0.44 TAG-LD pool + 0.005 fatty acid pool => lipid droplet  (cytosol)
   Genes: PLIN3 or FITM1 or PLIN2 or PLIN1 or PLIN4 or BSCL2 or FITM2

7. phospholipids extracellular pool formation
   2 bile-PC pool + PC-LD pool + PE-LD pool => phospholipids extracellular pool  (extracellular)

8. (10Z)-heptadecenoic acid formation
   fatty acid-LD-TG1 pool (liver tissue) => 0.0001 (10Z)-heptadecenoic acid + 0.0001 (11Z,14Z)-eicosadienoic acid + 0.0001 (11Z,14Z,17Z)-eicosatrienoic acid + 0.0001 (13Z)-eicosenoic acid + 0.0001 (13Z)-octadecenoic acid + 0.0001 (13Z,16Z)-docosadienoic acid + 0.0001 (4Z,7Z,10Z,13Z,16Z)-DPA + 0.0001 (6Z,9Z)-octadecadienoic acid + 0.0001 (6Z,9Z,12Z,15Z,18Z)-TPA + 0.0001 (6Z,9Z,12Z,15Z,18Z,21Z)-THA + 0.0001 (7Z)-octadecenoic acid + 0.0001 (7Z)-tetradecenoic acid + 0.0001 (9E)-tetradecenoic acid + 0.0001 (9Z,12Z,15Z,18Z)-TTA + 0.0001 (9Z,12Z,15Z,18Z,21Z)-TPA + 0.0001 10,13,16,19-docosatetraenoic acid + 0.0001 (10Z,13Z,16Z)-docosatrienoic acid + 0.0001 12,15,18,21-tetracosatetraenoic acid + 0.0001 13,16,19-docosatrienoic acid + 0.0001 7-palmitoleic acid + 0.0001 8,11-eicosadienoic acid + 0.0001 9-eicosenoic acid + 0.0001 9-heptadecylenic acid + 0.0001 adrenic acid + 0.0024 arachidonate + 0.0001 behenic acid + 0.0001 cerotic acid + 0.0001 cis-cetoleic acid + 0.0001 cis-erucic acid + 0.0001 cis-gondoic acid + 0.0208 cis-vaccenic acid + 0.0005 DHA + 0.0013 dihomo-gamma-linolenate + 0.0017 DPA + 0.0001 eicosanoate + 0.0001 elaidate + 0.0013 EPA + 0.0048 gamma-linolenate + 0.0001 heneicosanoic acid + 0.0001 lauric acid + 0.0001 lignocerate + 0.0741 linoleate + 0.0037 linolenate + 0.0001 margaric acid + 0.0001 mead acid + 0.0096 myristic acid + 0.0001 nervonic acid + 0.0001 nonadecylic acid + 0.122 oleate + 0.0001 omega-3-arachidonic acid + 0.64 palmitate + 0.0286 palmitolate + 0.0001 pentadecylic acid + 0.0001 physeteric acid + 0.082 stearate + 0.0028 stearidonic acid + 0.0001 tricosanoic acid + 0.0001 tridecylic acid + 0.0001 ximenic acid  (cytosol)
   Evidence: PMID 16137923

9. (10Z)-heptadecenoic acid formation
   fatty acid-LD-PC pool (liver tissue) <=> 0.0005 (10Z)-heptadecenoic acid + 0.0005 (11Z,14Z)-eicosadienoic acid + 0.0005 (11Z,14Z,17Z)-eicosatrienoic acid + 0.0005 (13Z)-eicosenoic acid + 0.0005 (13Z)-octadecenoic acid + 0.0005 (13Z,16Z)-docosadienoic acid + 0.0039 (4Z,7Z,10Z,13Z,16Z)-DPA + 0.0005 (6Z,9Z)-octadecadienoic acid + 0.0005 (6Z,9Z,12Z,15Z,18Z)-TPA + 0.0005 (6Z,9Z,12Z,15Z,18Z,21Z)-THA + 0.0005 (7Z)-octadecenoic acid + 0.0005 (7Z)-tetradecenoic acid + 0.0005 (9E)-tetradecenoic acid + 0.0005 (9Z,12Z,15Z,18Z)-TTA + 0.0005 (9Z,12Z,15Z,18Z,21Z)-TPA + 0.0005 10,13,16,19-docosatetraenoic acid + 0.0005 (10Z,13Z,16Z)-docosatrienoic acid + 0.0005 12,15,18,21-tetracosatetraenoic acid + 0.0005 13,16,19-docosatrienoic acid + 0.0005 7-palmitoleic acid + 0.0005 8,11-eicosadienoic acid + 0.0005 9-eicosenoic acid + 0.0005 9-heptadecylenic acid + 0.0011 adrenic acid + 0.0709 arachidonate + 0.0005 behenic acid + 0.0005 cerotic acid + 0.0005 cis-cetoleic acid + 0.0005 cis-erucic acid + 0.0005 cis-gondoic acid + 0.0271 cis-vaccenic acid + 0.0252 DHA + 0.0228 dihomo-gamma-linolenate + 0.0056 DPA + 0.0005 eicosanoate + 0.0005 elaidate + 0.0109 EPA + 0.0036 gamma-linolenate + 0.0005 heneicosanoic acid + 0.0005 lauric acid + 0.0005 lignocerate + 0.2479 linoleate + 0.0047 linolenate + 0.0005 margaric acid + 0.0005 mead acid + 0.0054 myristic acid + 0.0005 nervonic acid + 0.0005 nonadecylic acid + 0.1143 oleate + 0.0178 omega-3-arachidonic acid + 0.2781 palmitate + 0.0105 palmitolate + 0.0005 pentadecylic acid + 0.0005 physeteric acid + 0.1271 stearate + 0.0026 stearidonic acid + 0.0005 tricosanoic acid + 0.0005 tridecylic acid + 0.0005 ximenic acid  (cytosol)
   Evidence: PMID 16137923

10. (10Z)-heptadecenoic acid formation
   fatty acid-LD-SM pool (liver tissue) <=> 0.002 (10Z)-heptadecenoic acid + 0.002 (11Z,14Z)-eicosadienoic acid + 0.002 (11Z,14Z,17Z)-eicosatrienoic acid + 0.002 (13Z)-eicosenoic acid + 0.002 (13Z)-octadecenoic acid + 0.002 (13Z,16Z)-docosadienoic acid + 0.002 (4Z,7Z,10Z,13Z,16Z)-DPA + 0.002 (6Z,9Z)-octadecadienoic acid + 0.002 (6Z,9Z,12Z,15Z,18Z)-TPA + 0.002 (6Z,9Z,12Z,15Z,18Z,21Z)-THA + 0.002 (7Z)-octadecenoic acid + 0.002 (7Z)-tetradecenoic acid + 0.002 (9E)-tetradecenoic acid + 0.002 (9Z,12Z,15Z,18Z)-TTA + 0.002 (9Z,12Z,15Z,18Z,21Z)-TPA + 0.002 10,13,16,19-docosatetraenoic acid + 0.002 (10Z,13Z,16Z)-docosatrienoic acid + 0.002 12,15,18,21-tetracosatetraenoic acid + 0.002 13,16,19-docosatrienoic acid + 0.002 7-palmitoleic acid + 0.002 8,11-eicosadienoic acid + 0.002 9-eicosenoic acid + 0.002 9-heptadecylenic acid + 0.002 adrenic acid + 0.0136 arachidonate + 0.002 behenic acid + 0.002 cerotic acid + 0.002 cis-cetoleic acid + 0.002 cis-erucic acid + 0.002 cis-gondoic acid + 0.0453 cis-vaccenic acid + 0.003 DHA + 0.002 dihomo-gamma-linolenate + 0.002 DPA + 0.002 eicosanoate + 0.002 elaidate + 0.0068 EPA + 0.002 gamma-linolenate + 0.002 heneicosanoic acid + 0.002 lauric acid + 0.002 lignocerate + 0.025 linoleate + 0.0075 linolenate + 0.002 margaric acid + 0.002 mead acid + 0.011 myristic acid + 0.002 nervonic acid + 0.002 nonadecylic acid + 0.061 oleate + 0.002 omega-3-arachidonic acid + 0.557 palmitate + 0.0358 palmitolate + 0.002 pentadecylic acid + 0.002 physeteric acid + 0.138 stearate + 0.002 stearidonic acid + 0.002 tricosanoic acid + 0.002 tridecylic acid + 0.002 ximenic acid  (cytosol)
   Evidence: PMID 16137923

11. Fatty acid pool formation and breakdown
   fatty acid pool <=> 0.0004 (10Z)-heptadecenoic acid + 0.0004 (11Z,14Z)-eicosadienoic acid + 0.0004 (11Z,14Z,17Z)-eicosatrienoic acid + 0.0004 (13Z)-eicosenoic acid + 0.0004 (13Z)-octadecenoic acid + 0.0004 (13Z,16Z)-docosadienoic acid + 0.0038 (4Z,7Z,10Z,13Z,16Z)-DPA + 0.0004 (6Z,9Z)-octadecadienoic acid + 0.0004 (6Z,9Z,12Z,15Z,18Z)-TPA + 0.0004 (6Z,9Z,12Z,15Z,18Z,21Z)-THA + 0.0004 (7Z)-octadecenoic acid + 0.0004 (7Z)-tetradecenoic acid + 0.0004 (9E)-tetradecenoic acid + 0.0004 (9Z,12Z,15Z,18Z)-TTA + 0.0004 (9Z,12Z,15Z,18Z,21Z)-TPA + 0.0004 10,13,16,19-docosatetraenoic acid + 0.0004 (10Z,13Z,16Z)-docosatrienoic acid + 0.0004 12,15,18,21-tetracosatetraenoic acid + 0.0004 13,16,19-docosatrienoic acid + 0.0004 7-palmitoleic acid + 0.0004 8,11-eicosadienoic acid + 0.0004 9-eicosenoic acid + 0.0004 9-heptadecylenic acid + 0.0014 adrenic acid + 0.1083 arachidonate + 0.0004 behenic acid + 0.0004 cerotic acid + 0.0004 cis-cetoleic acid + 0.0004 cis-erucic acid + 0.0004 cis-gondoic acid + 0.025 cis-vaccenic acid + 0.0278 DHA + 0.0215 dihomo-gamma-linolenate + 0.0059 DPA + 0.0004 eicosanoate + 0.0004 elaidate + 0.0116 EPA + 0.0029 gamma-linolenate + 0.0004 heneicosanoic acid + 0.0004 lauric acid + 0.0004 lignocerate + 0.1915 linoleate + 0.0084 linolenate + 0.0004 margaric acid + 0.0004 mead acid + 0.0133 myristic acid + 0.0004 nervonic acid + 0.0004 nonadecylic acid + 0.1545 oleate + 0.0115 omega-3-arachidonic acid + 0.222 palmitate + 0.0219 palmitolate + 0.0004 pentadecylic acid + 0.0004 physeteric acid + 0.1498 stearate + 0.0025 stearidonic acid + 0.0004 tricosanoic acid + 0.0004 tridecylic acid + 0.0004 ximenic acid  (cytosol)

12. (10Z)-heptadecenoic acid formation
   fatty acid-LD-TG2 pool (liver tissue) => 0.0001 (10Z)-heptadecenoic acid + 0.0001 (11Z,14Z)-eicosadienoic acid + 0.0001 (11Z,14Z,17Z)-eicosatrienoic acid + 0.0001 (13Z)-eicosenoic acid + 0.0001 (13Z)-octadecenoic acid + 0.0001 (13Z,16Z)-docosadienoic acid + 0.0016 (4Z,7Z,10Z,13Z,16Z)-DPA + 0.0001 (6Z,9Z)-octadecadienoic acid + 0.0001 (6Z,9Z,12Z,15Z,18Z)-TPA + 0.0001 (6Z,9Z,12Z,15Z,18Z,21Z)-THA + 0.0001 (7Z)-octadecenoic acid + 0.0001 (7Z)-tetradecenoic acid + 0.0001 (9E)-tetradecenoic acid + 0.0001 (9Z,12Z,15Z,18Z)-TTA + 0.0001 (9Z,12Z,15Z,18Z,21Z)-TPA + 0.0001 10,13,16,19-docosatetraenoic acid + 0.0001 (10Z,13Z,16Z)-docosatrienoic acid + 0.0001 12,15,18,21-tetracosatetraenoic acid + 0.0001 13,16,19-docosatrienoic acid + 0.0001 7-palmitoleic acid + 0.0001 8,11-eicosadienoic acid + 0.0001 9-eicosenoic acid + 0.0001 9-heptadecylenic acid + 0.0032 adrenic acid + 0.0521 arachidonate + 0.0001 behenic acid + 0.0001 cerotic acid + 0.0001 cis-cetoleic acid + 0.0001 cis-erucic acid + 0.0001 cis-gondoic acid + 0.0217 cis-vaccenic acid + 0.0081 DHA + 0.0023 dihomo-gamma-linolenate + 0.0018 DPA + 0.0001 eicosanoate + 0.0001 elaidate + 0.0003 EPA + 0.003 gamma-linolenate + 0.0001 heneicosanoic acid + 0.0001 lauric acid + 0.0001 lignocerate + 0.281 linoleate + 0.0119 linolenate + 0.0001 margaric acid + 0.0001 mead acid + 0.0024 myristic acid + 0.0001 nervonic acid + 0.0001 nonadecylic acid + 0.4226 oleate + 0.0001 omega-3-arachidonic acid + 0.12 palmitate + 0.0229 palmitolate + 0.0001 pentadecylic acid + 0.0001 physeteric acid + 0.0384 stearate + 0.0025 stearidonic acid + 0.0001 tricosanoic acid + 0.0001 tridecylic acid + 0.0001 ximenic acid  (cytosol)
   Evidence: PMID 16137923

13. (10Z)-heptadecenoic acid formation
   fatty acid-LD-TG3 pool (liver tissue) => 0.0001 (10Z)-heptadecenoic acid + 0.0001 (11Z,14Z)-eicosadienoic acid + 0.0001 (11Z,14Z,17Z)-eicosatrienoic acid + 0.0001 (13Z)-eicosenoic acid + 0.0001 (13Z)-octadecenoic acid + 0.0001 (13Z,16Z)-docosadienoic acid + 0.0011 (4Z,7Z,10Z,13Z,16Z)-DPA + 0.0001 (6Z,9Z)-octadecadienoic acid + 0.0001 (6Z,9Z,12Z,15Z,18Z)-TPA + 0.0001 (6Z,9Z,12Z,15Z,18Z,21Z)-THA + 0.0001 (7Z)-octadecenoic acid + 0.0001 (7Z)-tetradecenoic acid + 0.0001 (9E)-tetradecenoic acid + 0.0001 (9Z,12Z,15Z,18Z)-TTA + 0.0001 (9Z,12Z,15Z,18Z,21Z)-TPA + 0.0001 10,13,16,19-docosatetraenoic acid + 0.0001 (10Z,13Z,16Z)-docosatrienoic acid + 0.0001 12,15,18,21-tetracosatetraenoic acid + 0.0001 13,16,19-docosatrienoic acid + 0.0001 7-palmitoleic acid + 0.0001 8,11-eicosadienoic acid + 0.0001 9-eicosenoic acid + 0.0001 9-heptadecylenic acid + 0.0022 adrenic acid + 0.0264 arachidonate + 0.0001 behenic acid + 0.0001 cerotic acid + 0.0001 cis-cetoleic acid + 0.0001 cis-erucic acid + 0.0001 cis-gondoic acid + 0.0194 cis-vaccenic acid + 0.0221 DHA + 0.0141 dihomo-gamma-linolenate + 0.0038 DPA + 0.0001 eicosanoate + 0.0001 elaidate + 0.0035 EPA + 0.0081 gamma-linolenate + 0.0001 heneicosanoic acid + 0.0001 lauric acid + 0.0001 lignocerate + 0.278 linoleate + 0.0023 linolenate + 0.0001 margaric acid + 0.0001 mead acid + 0.003 myristic acid + 0.0001 nervonic acid + 0.0001 nonadecylic acid + 0.4519 oleate + 0.0001 omega-3-arachidonic acid + 0.0849 palmitate + 0.014 palmitolate + 0.0001 pentadecylic acid + 0.0001 physeteric acid + 0.0584 stearate + 0.0026 stearidonic acid + 0.0001 tricosanoic acid + 0.0001 tridecylic acid + 0.0001 ximenic acid  (cytosol)
   Evidence: PMID 16137923

14. (10Z)-heptadecenoic acid formation
   fatty acid-LD-PE pool (liver tissue) => 0.0005 (10Z)-heptadecenoic acid + 0.0005 (11Z,14Z)-eicosadienoic acid + 0.0005 (11Z,14Z,17Z)-eicosatrienoic acid + 0.0005 (13Z)-eicosenoic acid + 0.0005 (13Z)-octadecenoic acid + 0.0005 (13Z,16Z)-docosadienoic acid + 0.0052 (4Z,7Z,10Z,13Z,16Z)-DPA + 0.0005 (6Z,9Z)-octadecadienoic acid + 0.0005 (6Z,9Z,12Z,15Z,18Z)-TPA + 0.0005 (6Z,9Z,12Z,15Z,18Z,21Z)-THA + 0.0005 (7Z)-octadecenoic acid + 0.0005 (7Z)-tetradecenoic acid + 0.0005 (9E)-tetradecenoic acid + 0.0005 (9Z,12Z,15Z,18Z)-TTA + 0.0005 (9Z,12Z,15Z,18Z,21Z)-TPA + 0.0005 10,13,16,19-docosatetraenoic acid + 0.0005 (10Z,13Z,16Z)-docosatrienoic acid + 0.0005 12,15,18,21-tetracosatetraenoic acid + 0.0005 13,16,19-docosatrienoic acid + 0.0005 7-palmitoleic acid + 0.0005 8,11-eicosadienoic acid + 0.0005 9-eicosenoic acid + 0.0005 9-heptadecylenic acid + 0.0007 adrenic acid + 0.2125 arachidonate + 0.0005 behenic acid + 0.0005 cerotic acid + 0.0005 cis-cetoleic acid + 0.0005 cis-erucic acid + 0.0005 cis-gondoic acid + 0.0285 cis-vaccenic acid + 0.0459 DHA + 0.0411 dihomo-gamma-linolenate + 0.0067 DPA + 0.0005 eicosanoate + 0.0005 elaidate + 0.0221 EPA + 0.0011 gamma-linolenate + 0.0005 heneicosanoic acid + 0.0005 lauric acid + 0.0005 lignocerate + 0.1312 linoleate + 0.0166 linolenate + 0.0005 margaric acid + 0.0005 mead acid + 0.0319 myristic acid + 0.0005 nervonic acid + 0.0005 nonadecylic acid + 0.0619 oleate + 0.0163 omega-3-arachidonic acid + 0.1243 palmitate + 0.0327 palmitolate + 0.0005 pentadecylic acid + 0.0005 physeteric acid + 0.1983 stearate + 0.0025 stearidonic acid + 0.0005 tricosanoic acid + 0.0005 tridecylic acid + 0.0005 ximenic acid  (cytosol)
   Evidence: PMID 16137923

15. (10Z)-heptadecenoic acid formation
   fatty acid-LD-PS pool (liver tissue) => 0.0005 (10Z)-heptadecenoic acid + 0.0005 (11Z,14Z)-eicosadienoic acid + 0.0005 (11Z,14Z,17Z)-eicosatrienoic acid + 0.0005 (13Z)-eicosenoic acid + 0.0005 (13Z)-octadecenoic acid + 0.0005 (13Z,16Z)-docosadienoic acid + 0.0055 (4Z,7Z,10Z,13Z,16Z)-DPA + 0.0005 (6Z,9Z)-octadecadienoic acid + 0.0005 (6Z,9Z,12Z,15Z,18Z)-TPA + 0.0005 (6Z,9Z,12Z,15Z,18Z,21Z)-THA + 0.0005 (7Z)-octadecenoic acid + 0.0005 (7Z)-tetradecenoic acid + 0.0005 (9E)-tetradecenoic acid + 0.0005 (9Z,12Z,15Z,18Z)-TTA + 0.0005 (9Z,12Z,15Z,18Z,21Z)-TPA + 0.0005 10,13,16,19-docosatetraenoic acid + 0.0005 (10Z,13Z,16Z)-docosatrienoic acid + 0.0005 12,15,18,21-tetracosatetraenoic acid + 0.0005 13,16,19-docosatrienoic acid + 0.0005 7-palmitoleic acid + 0.0005 8,11-eicosadienoic acid + 0.0005 9-eicosenoic acid + 0.0005 9-heptadecylenic acid + 0.0043 adrenic acid + 0.2005 arachidonate + 0.0005 behenic acid + 0.0005 cerotic acid + 0.0005 cis-cetoleic acid + 0.0005 cis-erucic acid + 0.0005 cis-gondoic acid + 0.0131 cis-vaccenic acid + 0.0931 DHA + 0.0089 dihomo-gamma-linolenate + 0.0329 DPA + 0.0005 eicosanoate + 0.0005 elaidate + 0.0286 EPA + 0.0011 gamma-linolenate + 0.0005 heneicosanoic acid + 0.0005 lauric acid + 0.0005 lignocerate + 0.0177 linoleate + 0.0035 linolenate + 0.0005 margaric acid + 0.0005 mead acid + 0.0055 myristic acid + 0.0005 nervonic acid + 0.0005 nonadecylic acid + 0.0323 oleate + 0.0174 omega-3-arachidonic acid + 0.0337 palmitate + 0.0058 palmitolate + 0.0005 pentadecylic acid + 0.0005 physeteric acid + 0.4731 stearate + 0.0025 stearidonic acid + 0.0005 tricosanoic acid + 0.0005 tridecylic acid + 0.0005 ximenic acid  (cytosol)
   Evidence: PMID 16137923

16. (10Z)-heptadecenoic acid formation
   fatty acid-LD-PI pool (liver tissue) => 0.0005 (10Z)-heptadecenoic acid + 0.0005 (11Z,14Z)-eicosadienoic acid + 0.0005 (11Z,14Z,17Z)-eicosatrienoic acid + 0.0005 (13Z)-eicosenoic acid + 0.0005 (13Z)-octadecenoic acid + 0.0005 (13Z,16Z)-docosadienoic acid + 0.0124 (4Z,7Z,10Z,13Z,16Z)-DPA + 0.0005 (6Z,9Z)-octadecadienoic acid + 0.0005 (6Z,9Z,12Z,15Z,18Z)-TPA + 0.0005 (6Z,9Z,12Z,15Z,18Z,21Z)-THA + 0.0005 (7Z)-octadecenoic acid + 0.0005 (7Z)-tetradecenoic acid + 0.0005 (9E)-tetradecenoic acid + 0.0005 (9Z,12Z,15Z,18Z)-TTA + 0.0005 (9Z,12Z,15Z,18Z,21Z)-TPA + 0.0005 10,13,16,19-docosatetraenoic acid + 0.0005 (10Z,13Z,16Z)-docosatrienoic acid + 0.0005 12,15,18,21-tetracosatetraenoic acid + 0.0005 13,16,19-docosatrienoic acid + 0.0005 7-palmitoleic acid + 0.0005 8,11-eicosadienoic acid + 0.0005 9-eicosenoic acid + 0.0005 9-heptadecylenic acid + 0.0031 adrenic acid + 0.2118 arachidonate + 0.0005 behenic acid + 0.0005 cerotic acid + 0.0005 cis-cetoleic acid + 0.0005 cis-erucic acid + 0.0005 cis-gondoic acid + 0.0266 cis-vaccenic acid + 0.0269 DHA + 0.0228 dihomo-gamma-linolenate + 0.0101 DPA + 0.0005 eicosanoate + 0.0005 elaidate + 0.0043 EPA + 0.0012 gamma-linolenate + 0.0005 heneicosanoic acid + 0.0005 lauric acid + 0.0005 lignocerate + 0.0678 linoleate + 0.0019 linolenate + 0.0005 margaric acid + 0.0005 mead acid + 0.0056 myristic acid + 0.0005 nervonic acid + 0.0005 nonadecylic acid + 0.136 oleate + 0.0179 omega-3-arachidonic acid + 0.0678 palmitate + 0.0053 palmitolate + 0.0005 pentadecylic acid + 0.0005 physeteric acid + 0.3553 stearate + 0.0027 stearidonic acid + 0.0005 tricosanoic acid + 0.0005 tridecylic acid + 0.0005 ximenic acid  (cytosol)
   Evidence: PMID 16137923

17. (2E)-dodecenoyl-CoA formation
   4(R)-hydroxy-dodec-(6Z)-enoate + CoA => (2E)-dodecenoyl-CoA + H+ + O2  (mitochondria)

18. (2E)-dodecenoyl-CoA formation
   4(S)-hydroxy-dodec-(6Z)-enoate + CoA => (2E)-dodecenoyl-CoA + H+ + O2  (mitochondria)

19. apoA1 formation
   HDL remnant => 2 apoA1 + 30 H+ + 90 PC-LD pool + 25 PE-LD pool + 30 PS-LD pool + 75 SM pool  (lysosome)

20. HDL formation
   2 apoA1 + 20 cholesterol + 160 cholesterol-ester pool + 30 H+ + 90 PC-LD pool + 25 PE-LD pool + 30 PS-LD pool + 75 SM pool => HDL  (endoplasmic reticulum)

21. 2-lysolecithin pool formation
   LDL remnant => 25 2-lysolecithin pool + apoB100 + 110 CDP-diacylglycerol-LD-PI pool + 220 H+ + 425 PC-LD pool + 30 PE-LD pool + 160 SM pool  (lysosome)

22. LDL formation
   25 2-lysolecithin pool + apoB100 + 110 CDP-diacylglycerol-LD-PI pool + 680 cholesterol + 1515 cholesterol-ester pool + 220 H+ + 425 PC-LD pool + 30 PE-LD pool + 160 SM pool => LDL  (endoplasmic reticulum)

23. 2-lysolecithin pool formation
   VLDL remnant => 165 2-lysolecithin pool + apoB100 + 7 apoE + 500 cholesterol + 1645 cholesterol-ester pool + H+ + 2165 PC-LD pool + 185 PE-LD pool + PI pool + 755 SM pool  (lysosome)

24. cholesterol-ester pool formation and breakdown
   cholesterol-ester pool <=> 0.0004 cholesterol-ester-10,13,16,19-docosa + 0.0004 cholesterol-ester-10,13,16-docosa + 0.0004 cholesterol-ester-10-hepta + 0.0004 cholesterol-ester-11,14,17-eico + 0.0004 cholesterol-ester-11,14-eicosa + 0.0004 cholesterol-ester-11-docose + 0.0004 cholesterol-ester-11-eico + 0.0004 cholesterol-ester-12,15,18,21-tetracosa + 0.0004 cholesterol-ester-13,16,19-doco + 0.0004 cholesterol-ester-13,16-docosa + 0.0004 cholesterol-ester-13-docose + 0.0004 cholesterol-ester-13-eicose + 0.0004 cholesterol-ester-13-octade + 0.0004 cholesterol-ester-15-tetra + 0.0278 cholesterol-ester-4,7,10,13,16,19-doco + 0.0038 cholesterol-ester-4,7,10,13,16-docosa + 0.0116 cholesteryl (5Z,8Z,11Z,14Z,17Z)-eicosapentaenoate + 0.0004 cholesterol-ester-5,8,11-eico + 0.0004 cholesterol-ester-5-tetra + 0.0004 cholesterol-ester-6,9,12,15,18,21-tetra + 0.0004 cholesterol-ester-6,9,12,15,18-tetraco + 0.0025 cholesterol-ester-6,9,12,15-octa + 0.0004 cholesterol-ester-6,9-octa + 0.0059 cholesterol-ester-7,10,13,16,19-docosa + 0.0014 cholesterol-ester-7,10,13,16-docosa + 0.0004 cholesterol-ester-7-hexa + 0.0004 cholesterol-ester-7-octade + 0.0004 cholesterol-ester-7-tetrade + 0.0115 cholesterol-ester-8,11,14,17-eico + 0.0004 cholesterol-ester-8,11-eico + 0.0004 cholesterol-ester-9,12,15,18,21-tetra + 0.0004 cholesterol-ester-9,12,15,18-tetraco + 0.0004 cholesterol-ester-9-eicose + 0.0004 cholesterol-ester-9-heptade + 0.0004 cholesterol-ester-9-octa + 0.0004 cholesterol-ester-9-tetrade + 0.1083 cholesterol-ester-arach + 0.025 cholesterol-ester-cis-vac + 0.0215 cholesterol-ester-dihomo-gamma + 0.0004 cholesterol-ester-docosa + 0.0004 cholesterol-ester-eico + 0.0029 cholesterol-ester-gamma-lin + 0.0004 cholesterol-ester-heneico + 0.0004 cholesterol-ester-hepta + 0.0004 cholesterol-ester-hexacosa + 0.0004 cholesterol-ester-hexecose + 0.0004 cholesterol-ester-laur + 0.1915 cholesterol-ester-lin + 0.0084 cholesterol-ester-linolen + 0.0133 cholesterol-ester-myrist + 0.0004 cholesterol-ester-nanode + 0.1545 cholesterol-ester-ol + 0.222 cholesterol-ester-palm + 0.0219 cholesterol-ester-palmn + 0.0004 cholesterol-ester-penta + 0.1498 cholesterol-ester-stea + 0.0004 cholesterol-ester-tetraco + 0.0004 cholesterol-ester-trico + 0.0004 cholesterol-ester-tridec  (lysosome)

25. VLDL formation
   165 2-lysolecithin pool + apoB100 + 7 apoE + 500 cholesterol + 1645 cholesterol-ester pool + H+ + 2165 PC-LD pool + 185 PE-LD pool + PI pool + 755 SM pool + 10385 TAG-VLDL pool => VLDL  (endoplasmic reticulum)

26. 2-lysolecithin pool formation
   chylomicron remnant => 2-lysolecithin pool + apoB48 + apoE + 2 cholesterol + 3 cholesterol-ester pool + 2 H+ + PC-LD pool + PE-LD pool + PI pool + PS-LD pool + SM pool + 90 TAG-chylomicron pool  (lysosome)

27. (10Z)-heptadecenoic acid formation
   fatty acid-LD-PC pool (liver tissue) => 0.0005 (10Z)-heptadecenoic acid + 0.0005 (11Z,14Z)-eicosadienoic acid + 0.0005 (11Z,14Z,17Z)-eicosatrienoic acid + 0.0005 (13Z)-eicosenoic acid + 0.0005 (13Z)-octadecenoic acid + 0.0005 (13Z,16Z)-docosadienoic acid + 0.0039 (4Z,7Z,10Z,13Z,16Z)-DPA + 0.0005 (6Z,9Z)-octadecadienoic acid + 0.0005 (6Z,9Z,12Z,15Z,18Z)-TPA + 0.0005 (6Z,9Z,12Z,15Z,18Z,21Z)-THA + 0.0005 (7Z)-octadecenoic acid + 0.0005 (7Z)-tetradecenoic acid + 0.0005 (9E)-tetradecenoic acid + 0.0005 (9Z,12Z,15Z,18Z)-TTA + 0.0005 (9Z,12Z,15Z,18Z,21Z)-TPA + 0.0005 10,13,16,19-docosatetraenoic acid + 0.0005 (10Z,13Z,16Z)-docosatrienoic acid + 0.0005 12,15,18,21-tetracosatetraenoic acid + 0.0005 13,16,19-docosatrienoic acid + 0.0005 7-palmitoleic acid + 0.0005 8,11-eicosadienoic acid + 0.0005 9-eicosenoic acid + 0.0005 9-heptadecylenic acid + 0.0011 adrenic acid + 0.0709 arachidonate + 0.0005 behenic acid + 0.0005 cerotic acid + 0.0005 cis-cetoleic acid + 0.0005 cis-erucic acid + 0.0005 cis-gondoic acid + 0.0271 cis-vaccenic acid + 0.0252 DHA + 0.0228 dihomo-gamma-linolenate + 0.0056 DPA + 0.0005 eicosanoate + 0.0005 elaidate + 0.0109 EPA + 0.0036 gamma-linolenate + 0.0005 heneicosanoic acid + 0.0005 lauric acid + 0.0005 lignocerate + 0.2479 linoleate + 0.0047 linolenate + 0.0005 margaric acid + 0.0005 mead acid + 0.0054 myristic acid + 0.0005 nervonic acid + 0.0005 nonadecylic acid + 0.1143 oleate + 0.0178 omega-3-arachidonic acid + 0.2781 palmitate + 0.0105 palmitolate + 0.0005 pentadecylic acid + 0.0005 physeteric acid + 0.1271 stearate + 0.0026 stearidonic acid + 0.0005 tricosanoic acid + 0.0005 tridecylic acid + 0.0005 ximenic acid  (endoplasmic reticulum)
   Evidence: PMID 16137923

28. Fatty acid pool formation and breakdown
   fatty acid pool <=> 0.0004 (10Z)-heptadecenoic acid + 0.0004 (11Z,14Z)-eicosadienoic acid + 0.0004 (11Z,14Z,17Z)-eicosatrienoic acid + 0.0004 (13Z)-eicosenoic acid + 0.0004 (13Z)-octadecenoic acid + 0.0004 (13Z,16Z)-docosadienoic acid + 0.0038 (4Z,7Z,10Z,13Z,16Z)-DPA + 0.0004 (6Z,9Z)-octadecadienoic acid + 0.0004 (6Z,9Z,12Z,15Z,18Z)-TPA + 0.0004 (6Z,9Z,12Z,15Z,18Z,21Z)-THA + 0.0004 (7Z)-octadecenoic acid + 0.0004 (7Z)-tetradecenoic acid + 0.0004 (9E)-tetradecenoic acid + 0.0004 (9Z,12Z,15Z,18Z)-TTA + 0.0004 (9Z,12Z,15Z,18Z,21Z)-TPA + 0.0004 10,13,16,19-docosatetraenoic acid + 0.0004 (10Z,13Z,16Z)-docosatrienoic acid + 0.0004 12,15,18,21-tetracosatetraenoic acid + 0.0004 13,16,19-docosatrienoic acid + 0.0004 7-palmitoleic acid + 0.0004 8,11-eicosadienoic acid + 0.0004 9-eicosenoic acid + 0.0004 9-heptadecylenic acid + 0.0014 adrenic acid + 0.1083 arachidonate + 0.0004 behenic acid + 0.0004 cerotic acid + 0.0004 cis-cetoleic acid + 0.0004 cis-erucic acid + 0.0004 cis-gondoic acid + 0.025 cis-vaccenic acid + 0.0278 DHA + 0.0215 dihomo-gamma-linolenate + 0.0059 DPA + 0.0004 eicosanoate + 0.0004 elaidate + 0.0116 EPA + 0.0029 gamma-linolenate + 0.0004 heneicosanoic acid + 0.0004 lauric acid + 0.0004 lignocerate + 0.1915 linoleate + 0.0084 linolenate + 0.0004 margaric acid + 0.0004 mead acid + 0.0133 myristic acid + 0.0004 nervonic acid + 0.0004 nonadecylic acid + 0.1545 oleate + 0.0115 omega-3-arachidonic acid + 0.222 palmitate + 0.0219 palmitolate + 0.0004 pentadecylic acid + 0.0004 physeteric acid + 0.1498 stearate + 0.0025 stearidonic acid + 0.0004 tricosanoic acid + 0.0004 tridecylic acid + 0.0004 ximenic acid  (endoplasmic reticulum)

29. TAG-chylomicron pool formation
   TAG-extraction => 0.5 TAG-chylomicron pool + 0.5 TAG-VLDL pool  (extracellular)

30. 1-acylglycerol-3-phosphate pool formation and breakdown
   1-acylglycerol-3P pool <=> 0.0004 1-acylglycerol-3P-10,13,16,19-doco + 0.0004 1-acylglycerol-3P-10,13,16-docosa + 0.0004 1-acylglycerol-3P-10-heptade + 0.0004 1-acylglycerol-3P-11,14,17-eico + 0.0004 1-acylglycerol-3P-11,14-eicosa + 0.0004 1-acylglycerol-3P-11-docose + 0.0004 1-acylglycerol-3P-11-eico + 0.0004 1-acylglycerol-3P-12,15,18,21-tetra + 0.0004 1-acylglycerol-3P-13,16,19-doco + 0.0004 1-acylglycerol-3P-13,16-docosa + 0.0004 1-acylglycerol-3P-13-docose + 0.0004 1-acylglycerol-3P-13-eicose + 0.0004 1-acylglycerol-3P-13-octade + 0.0004 1-acylglycerol-3P-15-tetra + 0.0278 1-acylglycerol-3P-4,7,10,13,16,19-doco + 0.0038 1-acylglycerol-3P-4,7,10,13,16-docosa + 0.0116 1-acylglycerol-3P-5,8,11,14,17-eico + 0.0004 1-acylglycerol-3P-5,8,11-eico + 0.0004 1-acylglycerol-3P-5-tetrade + 0.0004 1-acylglycerol-3P-6,9,12,15,18,21-tetra + 0.0004 1-acylglycerol-3P-6,9,12,15,18-tetraco + 0.0025 1-acylglycerol-3P-6,9,12,15-octa + 0.0004 1-acylglycerol-3P-6,9-octa + 0.0059 1-acylglycerol-3P-7,10,13,16,19-docosa + 0.0014 1-acylglycerol-3P-7,10,13,16-docosa + 0.0004 1-acylglycerol-3P-7-hexade + 0.0004 1-acylglycerol-3P-7-octade + 0.0004 1-acylglycerol-3P-7-tetrade + 0.0115 1-acylglycerol-3P-8,11,14,17-eico + 0.0004 1-acylglycerol-3P-8,11-eico + 0.0004 1-acylglycerol-3P-9,12,15,18,21-tetra + 0.0004 1-acylglycerol-3P-9,12,15,18-tetraco + 0.0004 1-acylglycerol-3P-9-eicose + 0.0004 1-acylglycerol-3P-9-heptade + 0.0004 1-acylglycerol-3P-9-octade + 0.0004 1-acylglycerol-3P-9-tetrade + 0.1083 1-acylglycerol-3P-arach + 0.025 1-acylglycerol-3P-cis-vac + 0.0215 1-acylglycerol-3P-dihomo-gamma + 0.0004 1-acylglycerol-3P-docosa + 0.0004 1-acylglycerol-3P-eico + 0.0029 1-acylglycerol-3P-gamma-lin + 0.0004 1-acylglycerol-3P-heneico + 0.0004 1-acylglycerol-3P-heptade + 0.0004 1-acylglycerol-3P-hexacosa + 0.0004 1-acylglycerol-3P-hexecose + 0.0004 1-acylglycerol-3P-laur + 0.1915 1-acylglycerol-3P-lin + 0.0084 1-acylglycerol-3P-linolen + 0.0133 1-acylglycerol-3P-myrist + 0.0004 1-acylglycerol-3P-nanode + 0.1545 1-acylglycerol-3P-ol + 0.222 1-acylglycerol-3P-palm + 0.0219 1-acylglycerol-3P-palmn + 0.0004 1-acylglycerol-3P-pentade + 0.1498 1-acylglycerol-3P-stea + 0.0004 1-acylglycerol-3P-tetraco + 0.0004 1-acylglycerol-3P-trico + 0.0004 1-acylglycerol-3P-tridec  (cytosol)

31. 1-acylglycerol-3P-LD-TG1 pool (liver tissue) formation
   0.0001 1-acylglycerol-3P-10,13,16,19-doco + 0.0001 1-acylglycerol-3P-10,13,16-docosa + 0.0001 1-acylglycerol-3P-10-heptade + 0.0001 1-acylglycerol-3P-11,14,17-eico + 0.0001 1-acylglycerol-3P-11,14-eicosa + 0.0001 1-acylglycerol-3P-11-docose + 0.0001 1-acylglycerol-3P-11-eico + 0.0001 1-acylglycerol-3P-12,15,18,21-tetra + 0.0001 1-acylglycerol-3P-13,16,19-doco + 0.0001 1-acylglycerol-3P-13,16-docosa + 0.0001 1-acylglycerol-3P-13-docose + 0.0001 1-acylglycerol-3P-13-eicose + 0.0001 1-acylglycerol-3P-13-octade + 0.0001 1-acylglycerol-3P-15-tetra + 0.0005 1-acylglycerol-3P-4,7,10,13,16,19-doco + 0.0001 1-acylglycerol-3P-4,7,10,13,16-docosa + 0.0013 1-acylglycerol-3P-5,8,11,14,17-eico + 0.0001 1-acylglycerol-3P-5,8,11-eico + 0.0001 1-acylglycerol-3P-5-tetrade + 0.0001 1-acylglycerol-3P-6,9,12,15,18,21-tetra + 0.0001 1-acylglycerol-3P-6,9,12,15,18-tetraco + 0.0028 1-acylglycerol-3P-6,9,12,15-octa + 0.0001 1-acylglycerol-3P-6,9-octa + 0.0017 1-acylglycerol-3P-7,10,13,16,19-docosa + 0.0001 1-acylglycerol-3P-7,10,13,16-docosa + 0.0286 1-acylglycerol-3P-7-hexade + 0.0001 1-acylglycerol-3P-7-octade + 0.0001 1-acylglycerol-3P-7-tetrade + 0.0001 1-acylglycerol-3P-8,11,14,17-eico + 0.0001 1-acylglycerol-3P-8,11-eico + 0.0001 1-acylglycerol-3P-9,12,15,18,21-tetra + 0.0001 1-acylglycerol-3P-9,12,15,18-tetraco + 0.0001 1-acylglycerol-3P-9-eicose + 0.0001 1-acylglycerol-3P-9-heptade + 0.0001 1-acylglycerol-3P-9-octade + 0.0001 1-acylglycerol-3P-9-tetrade + 0.0024 1-acylglycerol-3P-arach + 0.0208 1-acylglycerol-3P-cis-vac + 0.0013 1-acylglycerol-3P-dihomo-gamma + 0.0001 1-acylglycerol-3P-docosa + 0.0001 1-acylglycerol-3P-eico + 0.0048 1-acylglycerol-3P-gamma-lin + 0.0001 1-acylglycerol-3P-heneico + 0.0001 1-acylglycerol-3P-heptade + 0.0001 1-acylglycerol-3P-hexacosa + 0.0001 1-acylglycerol-3P-hexecose + 0.0001 1-acylglycerol-3P-laur + 0.0741 1-acylglycerol-3P-lin + 0.0037 1-acylglycerol-3P-linolen + 0.0096 1-acylglycerol-3P-myrist + 0.0001 1-acylglycerol-3P-nanode + 0.122 1-acylglycerol-3P-ol + 0.64 1-acylglycerol-3P-palm + 0.0001 1-acylglycerol-3P-palmn + 0.0001 1-acylglycerol-3P-pentade + 0.082 1-acylglycerol-3P-stea + 0.0001 1-acylglycerol-3P-tetraco + 0.0001 1-acylglycerol-3P-trico + 0.0001 1-acylglycerol-3P-tridec => 1-acylglycerol-3P-LD-TG1 pool (liver tissue)  (cytosol)
   Evidence: PMID 16137923

32. 1-acylglycerol-3P-LD-PC pool (liver tissue) formation
   0.0005 1-acylglycerol-3P-10,13,16,19-doco + 0.0005 1-acylglycerol-3P-10,13,16-docosa + 0.0005 1-acylglycerol-3P-10-heptade + 0.0005 1-acylglycerol-3P-11,14,17-eico + 0.0005 1-acylglycerol-3P-11,14-eicosa + 0.0005 1-acylglycerol-3P-11-docose + 0.0005 1-acylglycerol-3P-11-eico + 0.0005 1-acylglycerol-3P-12,15,18,21-tetra + 0.0005 1-acylglycerol-3P-13,16,19-doco + 0.0005 1-acylglycerol-3P-13,16-docosa + 0.0005 1-acylglycerol-3P-13-docose + 0.0005 1-acylglycerol-3P-13-eicose + 0.0005 1-acylglycerol-3P-13-octade + 0.0005 1-acylglycerol-3P-15-tetra + 0.0252 1-acylglycerol-3P-4,7,10,13,16,19-doco + 0.0039 1-acylglycerol-3P-4,7,10,13,16-docosa + 0.0109 1-acylglycerol-3P-5,8,11,14,17-eico + 0.0005 1-acylglycerol-3P-5,8,11-eico + 0.0005 1-acylglycerol-3P-5-tetrade + 0.0005 1-acylglycerol-3P-6,9,12,15,18,21-tetra + 0.0005 1-acylglycerol-3P-6,9,12,15,18-tetraco + 0.0026 1-acylglycerol-3P-6,9,12,15-octa + 0.0005 1-acylglycerol-3P-6,9-octa + 0.0056 1-acylglycerol-3P-7,10,13,16,19-docosa + 0.0011 1-acylglycerol-3P-7,10,13,16-docosa + 0.0105 1-acylglycerol-3P-7-hexade + 0.0005 1-acylglycerol-3P-7-octade + 0.0005 1-acylglycerol-3P-7-tetrade + 0.0178 1-acylglycerol-3P-8,11,14,17-eico + 0.0005 1-acylglycerol-3P-8,11-eico + 0.0005 1-acylglycerol-3P-9,12,15,18,21-tetra + 0.0005 1-acylglycerol-3P-9,12,15,18-tetraco + 0.0005 1-acylglycerol-3P-9-eicose + 0.0005 1-acylglycerol-3P-9-heptade + 0.0005 1-acylglycerol-3P-9-octade + 0.0005 1-acylglycerol-3P-9-tetrade + 0.0709 1-acylglycerol-3P-arach + 0.0271 1-acylglycerol-3P-cis-vac + 0.0228 1-acylglycerol-3P-dihomo-gamma + 0.0005 1-acylglycerol-3P-docosa + 0.0005 1-acylglycerol-3P-eico + 0.0036 1-acylglycerol-3P-gamma-lin + 0.0005 1-acylglycerol-3P-heneico + 0.0005 1-acylglycerol-3P-heptade + 0.0005 1-acylglycerol-3P-hexacosa + 0.0005 1-acylglycerol-3P-hexecose + 0.0005 1-acylglycerol-3P-laur + 0.2479 1-acylglycerol-3P-lin + 0.0047 1-acylglycerol-3P-linolen + 0.0054 1-acylglycerol-3P-myrist + 0.0005 1-acylglycerol-3P-nanode + 0.1143 1-acylglycerol-3P-ol + 0.2781 1-acylglycerol-3P-palm + 0.0005 1-acylglycerol-3P-palmn + 0.0005 1-acylglycerol-3P-pentade + 0.1271 1-acylglycerol-3P-stea + 0.0005 1-acylglycerol-3P-tetraco + 0.0005 1-acylglycerol-3P-trico + 0.0005 1-acylglycerol-3P-tridec => 1-acylglycerol-3P-LD-PC pool (liver tissue)  (cytosol)
   Evidence: PMID 16137924

33. 1-acylglycerol-3P-LD-PE pool (liver tissue) formation
   0.0005 1-acylglycerol-3P-10,13,16,19-doco + 0.0005 1-acylglycerol-3P-10,13,16-docosa + 0.0005 1-acylglycerol-3P-10-heptade + 0.0005 1-acylglycerol-3P-11,14,17-eico + 0.0005 1-acylglycerol-3P-11,14-eicosa + 0.0005 1-acylglycerol-3P-11-docose + 0.0005 1-acylglycerol-3P-11-eico + 0.0005 1-acylglycerol-3P-12,15,18,21-tetra + 0.0005 1-acylglycerol-3P-13,16,19-doco + 0.0005 1-acylglycerol-3P-13,16-docosa + 0.0005 1-acylglycerol-3P-13-docose + 0.0005 1-acylglycerol-3P-13-eicose + 0.0005 1-acylglycerol-3P-13-octade + 0.0005 1-acylglycerol-3P-15-tetra + 0.0459 1-acylglycerol-3P-4,7,10,13,16,19-doco + 0.0052 1-acylglycerol-3P-4,7,10,13,16-docosa + 0.0221 1-acylglycerol-3P-5,8,11,14,17-eico + 0.0005 1-acylglycerol-3P-5,8,11-eico + 0.0005 1-acylglycerol-3P-5-tetrade + 0.0005 1-acylglycerol-3P-6,9,12,15,18,21-tetra + 0.0005 1-acylglycerol-3P-6,9,12,15,18-tetraco + 0.0025 1-acylglycerol-3P-6,9,12,15-octa + 0.0005 1-acylglycerol-3P-6,9-octa + 0.0067 1-acylglycerol-3P-7,10,13,16,19-docosa + 0.0007 1-acylglycerol-3P-7,10,13,16-docosa + 0.0327 1-acylglycerol-3P-7-hexade + 0.0005 1-acylglycerol-3P-7-octade + 0.0005 1-acylglycerol-3P-7-tetrade + 0.0163 1-acylglycerol-3P-8,11,14,17-eico + 0.0005 1-acylglycerol-3P-8,11-eico + 0.0005 1-acylglycerol-3P-9,12,15,18,21-tetra + 0.0005 1-acylglycerol-3P-9,12,15,18-tetraco + 0.0005 1-acylglycerol-3P-9-eicose + 0.0005 1-acylglycerol-3P-9-heptade + 0.0005 1-acylglycerol-3P-9-octade + 0.0005 1-acylglycerol-3P-9-tetrade + 0.2125 1-acylglycerol-3P-arach + 0.0285 1-acylglycerol-3P-cis-vac + 0.0411 1-acylglycerol-3P-dihomo-gamma + 0.0005 1-acylglycerol-3P-docosa + 0.0005 1-acylglycerol-3P-eico + 0.0011 1-acylglycerol-3P-gamma-lin + 0.0005 1-acylglycerol-3P-heneico + 0.0005 1-acylglycerol-3P-heptade + 0.0005 1-acylglycerol-3P-hexacosa + 0.0005 1-acylglycerol-3P-hexecose + 0.0005 1-acylglycerol-3P-laur + 0.1312 1-acylglycerol-3P-lin + 0.0166 1-acylglycerol-3P-linolen + 0.0319 1-acylglycerol-3P-myrist + 0.0005 1-acylglycerol-3P-nanode + 0.0619 1-acylglycerol-3P-ol + 0.1243 1-acylglycerol-3P-palm + 0.0005 1-acylglycerol-3P-palmn + 0.0005 1-acylglycerol-3P-pentade + 0.1983 1-acylglycerol-3P-stea + 0.0005 1-acylglycerol-3P-tetraco + 0.0005 1-acylglycerol-3P-trico + 0.0005 1-acylglycerol-3P-tridec => 1-acylglycerol-3P-LD-PE pool (liver tissue)  (cytosol)
   Evidence: PMID 16137925